Model Exported from COBRA Toolbox (emilpaulitz/PCM): Lysine biosynthesis
Organism: Arabidopsis thaliana
6 reactions and 3 genes.

1. ATP:L-aspartate 4-phosphotransferase (R00480), EC 2.7.2.4
   Adenosine 5-triphosphate + Aspartate -> Adenosine 5-diphosphate + Aspartyl-4-phosphate  (chloroplast)
   Genes: AXG93_3415s1120

2. L-Aspartate-4-semialdehyde:NADP+ oxidoreductase (phosphorylating) (R02291), EC 1.2.1.11
   Nicotinamide adenine dinucleotide phosphate + Orthophosphate + Aspartate 4-semialdehyde <-> Nicotinamide adenine dinucleotide phosphate - reduced + H+, proton + Aspartyl-4-phosphate  (chloroplast)

3. L-homoserine:NADP+ oxidoreductase (R01775), EC 1.1.1.3
   Nicotinamide adenine dinucleotide phosphate + Homoserine <-> Nicotinamide adenine dinucleotide phosphate - reduced + H+, proton + Aspartate 4-semialdehyde  (chloroplast)

4. 2,3,4,5-tetrahydrodipicolinate:NADP+ 4-oxidoreductase (R04199), EC 1.17.1.8
   H2O, water + Nicotinamide adenine dinucleotide phosphate + 2,3,4,5-Tetrahydrodipicolinate <-> Nicotinamide adenine dinucleotide phosphate - reduced + H+, proton + (2S,4S)-4-Hydroxy-2,3,4,5-tetrahydrodipicolinate  (chloroplast)

5. LL-2,6-diaminoheptanedioate:2-oxoglutarate aminotransferase (R07613), EC 2.6.1.83
   alpha-Ketoglutarate, 2-Oxoglutarate + Diaminopimelate <-> H2O, water + Glutamate + H+, proton + 2,3,4,5-Tetrahydrodipicolinate  (chloroplast)
   Genes: AXG93_4472s1000

6. LL-2,6-Diaminoheptanedioate 2-epimerase (R02735), EC 5.1.1.7
   Diaminopimelate <-> meso-Diaminopimelate  (chloroplast)
   Genes: AXG93_1330s1030